Histidine metabolism in Streptococcus thermophilus
Subsystem of 1308.1128 (emmamglass/ProbioticsAndWomensHealth), a genome-scale metabolic model of Streptococcus thermophilus. It holds 5 reactions and 4 genes.
The model file names no subsystems; reactions are grouped by the subsystem or pathway that their identifiers have in BiGG, VMH, KEGG or MetaCyc, so a group may be only a fragment of its pathway.
Identifiers like stl:stu1232 are KEGG genes, often of other species, which seem to stand in for this genome's matching genes.

- L-histidinol-phosphate + H2O -> L-Histidinol + Phosphate in the cytosol. HISTIDPHOS-RXN (EC 3.1.3.15), encoded by stl:stu1232.
- 4-Imidazolone-5-propanoate <-> Urocanate + H2O in the cytosol. 4,5-Dihydro-4-oxo-5-imidazolepropanoate hydro-lyase (EC 4.2.1.49), encoded by stc:str1315.
- L-Histidine -> Urocanate + NH3 in the cytosol. L-Histidine Ammonia-Lyase (Urocanate-Forming) (EC 4.3.1.3), encoded by stl:stu1313.
- Phosphoribosyl-ATP + H2O -> Phosphoribosyl-AMP + PPi + 2 H+ in the cytosol. Phosphoribosyl-Atp Pyrophosphatase (EC 3.6.1.31), encoded by vff:VITFI_CDS0187.
- H2O + Phosphoribosyl-AMP <-> phosphoribosylformiminoaicar-phosphate in the cytosol. 1-(5-phospho-D-ribosyl)-AMP 1,6-hydrolase (EC 3.5.4.19), encoded by vff:VITFI_CDS0187.